Starch and sucrose metabolism in Microbacterium testaceum StLB037
Subsystem of KBase model GCF_000202635.1, a genome-scale metabolic model of Microbacterium testaceum StLB037. It holds 12 reactions and 17 genes.
The model file names no subsystems; reactions are grouped by the subsystem or pathway that their identifiers have in BiGG, VMH, KEGG or MetaCyc, so a group may be only a fragment of its pathway.

1. maltose glucohydrolase, EC 3.2.1.20
   H2O + Maltose → 2 D-Glucose  (cytosol)
   Genes: MTES_RS10580 and MTES_RS06560

2. alpha,alpha-Trehalose:orthophosphate beta-D-glucosyltransferase, EC 2.4.1.64
   Phosphate + TRHL ⇌ D-Glucose + beta-D-Glucose 1-phosphate  (cytosol)
   Genes: MTES_RS12940

3. Maltose:phosphate 1-beta-D-glucosyltransferase, EC 2.4.1.8
   Phosphate + Maltose ⇌ D-Glucose + beta-D-Glucose 1-phosphate  (cytosol)
   Genes: MTES_RS12940

4. alpha,alpha-Trehalose glucohydrolase, EC 3.2.1.28
   H2O + TRHL ⇌ 2 D-Glucose  (cytosol)
   Genes: MTES_RS10520

5. beta-D-Glucose 1-phosphate 1,6-phosphomutase, EC 5.4.2.6
   beta-D-Glucose 1-phosphate ⇌ beta-D-Glucose 6-phosphate  (cytosol)
   Genes: MTES_RS12935

6. Maltose alpha-D-glucosylmutase, EC 5.4.99.16
   Maltose ⇌ TRHL  (cytosol)
   Genes: MTES_RS18240

7. cellobiose glucohydrolase, EC 3.2.1.21
   H2O + CELB → 2 beta-D-Glucose  (cytosol)
   Genes: MTES_RS09710 and MTES_RS08350 and MTES_RS09950 and MTES_RS05960 and MTES_RS10895 and MTES_RS15815

8. Trehalose-6-phosphate phosphohydrolase, EC 3.1.3.12
   H2O + Trehalose 6-phosphate → Phosphate + TRHL  (cytosol)
   Genes: MTES_RS15770

9. Sucrose 6-phosphate fructohydrolase, EC 3.2.1.26
   H2O + 6-Phosphosucrose ⇌ D-glucose-6-phosphate + D-Fructose  (cytosol)
   Genes: MTES_RS10605 and MTES_RS05895

10. sucrose:phosphate alpha-D-glucosyltransferase, EC 2.4.1.7
   Phosphate + Sucrose ⇌ D-Fructose + Glucose-1-phosphate  (cytosol)
   Genes: MTES_RS13565

11. ATP:alpha-D-glucose-1-phosphate adenylyltransferase, EC 2.7.7.27
   ATP + Glucose-1-phosphate ⇌ PPi + ADPglucose  (cytosol)
   Genes: MTES_RS18000

12. cellobiose glucohydrolase, EC 3.2.1.21, 3.2.1.74
   H2O + CELB → 2 D-Glucose  (cytosol)
   Genes: MTES_RS09710 and MTES_RS08350 and MTES_RS09950 and MTES_RS05960 and MTES_RS10895 and MTES_RS15815

Genes: MTES_RS10580, MTES_RS06560, MTES_RS18240, MTES_RS18000, MTES_RS12940, MTES_RS09710, MTES_RS08350, MTES_RS09950, MTES_RS05960, MTES_RS10895, MTES_RS15815, MTES_RS15770, MTES_RS12935, MTES_RS10605, MTES_RS05895, MTES_RS10520, MTES_RS13565